One subsystem of HepG2_ecModel (SysBioChalmers/EnzymeConstrained_humanModels), a genome-scale metabolic model of an organism or community that the file does not name: 45 reactions and 2 genes.
The model file names no subsystems; reactions are grouped by the subsystem or pathway that their identifiers have in BiGG, VMH, KEGG or MetaCyc, so a group may be only a fragment of its pathway.

1. HMR_4277
   NH3 [cytosol] => NH3 [nucleus]

2. HMR_7765
   SAM [cytosol] => SAM [nucleus]

3. HMR_7767
   SAH [cytosol] => SAH [nucleus]

4. HMR_7792
   GTP [cytosol] => GTP [nucleus]

5. HMR_8028
   N6,N6,N6-trimethyl-L-lysine [nucleus] => N6,N6,N6-trimethyl-L-lysine [endoplasmic reticulum]

6. HMR 1095
   H+ [cytosol] => H+ [nucleus]

7. (reversible)
   NH3 [nucleus] => NH3 [cytosol]

8. (reversible)
   SAM [nucleus] => SAM [cytosol]

9. (reversible)
   SAH [nucleus] => SAH [cytosol]

10. (reversible)
   GTP [nucleus] => GTP [cytosol]

11. (reversible)
   H+ [nucleus] => H+ [cytosol]

12. HMR_2564
   EPA [cytosol] => EPA [nucleus]

13. (reversible)
   EPA [nucleus] => EPA [cytosol]

14. HMR_4274
   deamido-NAD [cytosol] => deamido-NAD [nucleus]

15. (reversible)
   deamido-NAD [nucleus] => deamido-NAD [cytosol]

16. HMR_4535
   CMP-N-acetylneuraminate [cytosol] => CMP-N-acetylneuraminate [nucleus]
   Genes: SLC35A1

17. (reversible)
   CMP-N-acetylneuraminate [nucleus] => CMP-N-acetylneuraminate [cytosol]
   Genes: SLC35A1

18. HMR 6617
   thioredoxin [cytosol] => thioredoxin [nucleus]

19. (reversible)
   thioredoxin [nucleus] => thioredoxin [cytosol]

20. HMR 6619
   oxidized thioredoxin [cytosol] => oxidized thioredoxin [nucleus]

21. (reversible)
   oxidized thioredoxin [nucleus] => oxidized thioredoxin [cytosol]

22. HMR_7653
   5-pp-inspP5 [cytosol] => 5-pp-inspP5 [nucleus]

23. (reversible)
   5-pp-inspP5 [nucleus] => 5-pp-inspP5 [cytosol]

24. HMR_7664
   biocytin [cytosol] => biocytin [nucleus]

25. (reversible)
   biocytin [nucleus] => biocytin [cytosol]

26. HMR_8024
   L-lysine [cytosol] => L-lysine [nucleus]

27. (reversible)
   L-lysine [nucleus] => L-lysine [cytosol]

28. HMR_8082
   cGMP [cytosol] => cGMP [nucleus]

29. (reversible)
   cGMP [nucleus] => cGMP [cytosol]

30. HMR_8412
   O2- [cytosol] => O2- [nucleus]

31. (reversible)
   O2- [nucleus] => O2- [cytosol]

32. HMR 8476
   deoxycytidine [cytosol] => deoxycytidine [nucleus]
   Genes: SLC29A1

33. (reversible)
   deoxycytidine [nucleus] => deoxycytidine [cytosol]
   Genes: SLC29A1

34. HMR_8639
   DNA [cytosol] => DNA [nucleus]

35. (reversible)
   DNA [nucleus] => DNA [cytosol]

36. HMR_8789
   nicotinamide D-ribonucleotide [cytosol] => nicotinamide D-ribonucleotide [nucleus]

37. (reversible)
   nicotinamide D-ribonucleotide [nucleus] => nicotinamide D-ribonucleotide [cytosol]

38. HMR_8828
   PI pool [cytosol] => PI pool [nucleus]

39. (reversible)
   PI pool [nucleus] => PI pool [cytosol]

40. HMR_8840
   1D-myo-inositol-1,3,4,6-tetrakisphosphate [cytosol] => 1D-myo-inositol-1,3,4,6-tetrakisphosphate [nucleus]

41. (reversible)
   1D-myo-inositol-1,3,4,6-tetrakisphosphate [nucleus] => 1D-myo-inositol-1,3,4,6-tetrakisphosphate [cytosol]

42. HMR_8844
   1D-myo-inositol-bisdiphosphate-tetrakisphosphate [cytosol] => 1D-myo-inositol-bisdiphosphate-tetrakisphosphate [nucleus]

43. (reversible)
   1D-myo-inositol-bisdiphosphate-tetrakisphosphate [nucleus] => 1D-myo-inositol-bisdiphosphate-tetrakisphosphate [cytosol]

44. HMR_8638
   se-adenosylselenomethionine [cytosol] => se-adenosylselenomethionine [nucleus]

45. (reversible)
   se-adenosylselenomethionine [nucleus] => se-adenosylselenomethionine [cytosol]

Subsystem: Transport, nuclear